Diaphorobacter-nitroreducens (paromita98/RECONSTRUCTION-OF-GENOME-SCALE-METABOLIC-MODEL): L-glutamine biosynthesis I
Organism: Diaphorobacter nitroreducens
3 reactions and 1 gene.

reaction | equation | compartment | EC | gene rule | PMID
rxn00187_c0: L-Glutamate:ammonia ligase (ADP-forming) | NH3 + ATP + L-Glutamate -> Phosphate + H+ + ADP + L-Glutamine | cytosol | 6.3.1.2 | NZ_CP016278_1_2012549_2011161 | -
rxn31278_c0: glutamine synthetase, putative | NH3 + ATP + Undecaprenyl-diphospho-N-acetylmuramoyl-(N-acetylglucosamine)-L-alanyl-D-glutamyl-L-lysyl-D-alanyl-D-alanine -> Phosphate + H+ + ADP + Undecaprenyl-diphospho-N-acetylmuramoyl-(N-acetylglucosamine)-L-alanyl-D-glutaminyl-L-lysyl-D-alanyl-D-alanine | cytosol | 6.3.1.2 | NZ_CP016278_1_2012549_2011161 | -
rxn31279_c0: glutamine synthetase, putative | NH3 + ATP + Undecaprenyl-diphospho-N-acetylmuramoyl--N-acetylglucosamine-L-ala-D-glu-meso-2-6-diaminopimeloyl-D-ala-D-ala -> Phosphate + H+ + ADP + Undecaprenyl-diphospho-N-acetylmuramoyl-(N-acetylglucosamine)-L-alanyl-D-glutaminyl-meso-2,6-diaminopimeloyl-D-alanyl-D-alanine | cytosol | 6.3.1.2 | NZ_CP016278_1_2012549_2011161 | -